AGORA2 Salmonella enterica subsp enterica serovar Typhimurium str U288: Aminobenzoate degradation
Organism: Salmonella enterica subsp enterica serovar Typhimurium str U288
9 reactions and 14 genes.

1. 4 hydroxybenzoate carboxy lyase phenol forming (4HBZCL)
   4-hydroxybenzoate + H+ ⇌ CO2 + Phenol  (cytosol)
   Genes: STU288_RS22170

2. Aryl dialkyl phosphate hydrolase (ADAPH)
   Aryl dialkyl phosphate + H2O ⇌ Dialkyl phosphate + H+ + Phenol  (cytosol)
   Genes: STU288_RS12415 or WP_001526311.1

3. 4-Nitrophenyl phosphate phosphohydrolase (4NTPPH2), EC 3.1.3.1, 3.1.3.2, 3.1.3.41
   4-nitrophenyl phosphate(2-) + H2O → H+ + phosphate + 4-Hydroxynitrobenzene, p-Nitrophenol  (cytosol)
   Genes: WP_000174970.1 or (WP_000985572.1 or WP_010988986.1 or WP_000217910.1)

4. ATP:anthranilate N-adenylyltransferase (AAT)
   anthranilate + ATP ⇌ N-Adenylylanthranilate + Diphosphate  (cytosol)
   Genes: STU288_RS01080

5. 4-aminobenzoate,NADPH:oxygen oxidoreductase (1-hydroxylating, decarboxylating) (ABZOOR)
   4-Aminobenzoate + 2 H+ + NADPH + O2 → 4-Aminophenol + CO2 + H2O + NADP+  (cytosol)
   Genes: STU288_RS01885

6. 4-aminobenzoate,NADH:oxygen oxidoreductase (1-hydroxylating, decarboxylating) (ABZOR)
   4-Aminobenzoate + 2 H+ + NADH + O2 → 4-Aminophenol + CO2 + H2O + NAD+  (cytosol)
   Genes: STU288_RS01885

7. Acylamide aminohydrolase (BZAMAH), EC 3.5.1.4
   Benzamide + H2O → benzoate + Ammonium  (cytosol)
   Genes: STU288_RS11440 or STU288_RS13335

8. Dihydrophloroglucinol hydrolase (DHPGH)
   Dihydrophloroglucinol + H2O ⇌ 3-Hydroxy-5-oxohexanoate + H+  (cytosol)
   Genes: WP_001098914.1 or STU288_RS06635

9. Mandelonitrile benzaldehyde-lyase (MNBZALDL)
   Benzaldehyde cyanohydrin ⇌ Benzaldehyde + hydrogen cyanide  (cytosol)
   Genes: WP_001186146.1

Genes: STU288_RS22170, WP_000174970.1, WP_000985572.1, WP_010988986.1, WP_000217910.1, STU288_RS01080, STU288_RS01885, STU288_RS12415, WP_001526311.1, STU288_RS11440, STU288_RS13335, WP_001098914.1, STU288_RS06635, WP_001186146.1